AGORA2 Staphylococcus epidermidis UC7032: Purine synthesis
Organism: Staphylococcus epidermidis UC7032
11 reactions and 13 genes.

1. adenylsuccinate lyase, EC 4.3.2.2
   N6-(1,2-Dicarboxyethyl)-AMP ⇌ AMP + Fumarate  (cytosol)
   Genes: (L086_RS09750 or WP_038812417.1) or (WP_038812417.1 or L086_RS09750)

2. adenylosuccinate lyase, EC 4.3.2.2
   (S)-2-[5-Amino-1-(5-phospho-D-ribosyl)imidazole-4-carboxamido]succinate ⇌ 5-Amino-1-(5-Phospho-D-ribosyl)imidazole-4-carboxamide + Fumarate  (cytosol)
   Genes: (L086_RS09750 or WP_038812417.1) or (L086_RS09750 or WP_038812417.1)

3. Phosphoribosylaminoimidazolecarboxamide Formyltransferase, EC 2.1.2.3
   10-Formyltetrahydrofolate + 5-Amino-1-(5-Phospho-D-ribosyl)imidazole-4-carboxamide ⇌ 5-Formamido-1-(5-phospho-D-ribosyl)imidazole-4-carboxamide + 5,6,7,8-Tetrahydrofolate  (cytosol)
   Genes: 1327991.3.585_12.peg

4. IMP Cyclohydrolase, EC 2.1.2.3, 3.5.4.10
   Water + IMP ⇌ 5-Formamido-1-(5-phospho-D-ribosyl)imidazole-4-carboxamide  (cytosol)
   Genes: 1327991.3.585_12.peg

5. Glutamine Phosphoribosyldiphosphate Amidotransferase, EC 2.4.2.14
   L-glutamine + Water + 5-Phospho-alpha-D-ribose 1-diphosphate → L-glutamate + Diphosphate + 5-Phospho-beta-D-ribosylamine  (cytosol)
   Genes: 1327991.3.582.peg

6. phosphoribosylglycinamide synthetase, EC 6.3.4.13
   ATP + Glycine + 5-Phospho-beta-D-ribosylamine → ADP + N1-(5-Phospho-D-ribosyl)glycinamide + proton + hydrogenphosphate  (cytosol)
   Genes: 1327991.3.586.peg

7. phosphoribosylglycinamide formyltransferase, irreversible, EC 2.1.2.2
   10-Formyltetrahydrofolate + N1-(5-Phospho-D-ribosyl)glycinamide → N2-Formyl-N1-(5-phospho-D-ribosyl)glycinamide + proton + 5,6,7,8-Tetrahydrofolate  (cytosol)
   Genes: 1327991.3.584_3.peg

8. Phosphoribosylformylglycinamidine Synthase, EC 6.3.5.3
   ATP + N2-Formyl-N1-(5-phospho-D-ribosyl)glycinamide + L-glutamine + Water → ADP + 2-(Formamido)-N1-(5-phospho-D-ribosyl)acetamidine + L-glutamate + proton + hydrogenphosphate  (cytosol)
   Genes: 1327991.3.579_7.peg or 1327991.3.580_6.peg or 1327991.3.581_5.peg

9. phosphoribosylaminoimidazole synthase, EC 6.3.3.1
   ATP + 2-(Formamido)-N1-(5-phospho-D-ribosyl)acetamidine → ADP + 5-amino-1-(5-phospho-D-ribosyl)imidazole + 2 proton + hydrogenphosphate  (cytosol)
   Genes: 1327991.3.583_8.peg

10. Phosphoribosylaminoimidazole carboxylase, EC 4.1.1.21
   5-amino-1-(5-phospho-D-ribosyl)imidazole + ATP + Bicarbonate → 5-amino-1-(5-phospho-D-ribosyl)imidazole-4-carboxylate + ADP + proton + hydrogenphosphate  (cytosol)
   Genes: 1327991.3.576_22.peg or 1327991.3.577_9.peg

11. phosphoribosylaminoimidazolesuccinocarboxamide synthase, EC 6.3.2.6
   5-amino-1-(5-phospho-D-ribosyl)imidazole-4-carboxylate + L-aspartate + ATP → (S)-2-[5-Amino-1-(5-phospho-D-ribosyl)imidazole-4-carboxamido]succinate + ADP + proton + hydrogenphosphate  (cytosol)
   Genes: 1327991.3.578_10.peg